EMBL GEMs Lactobacillus paracasei ATCC 334: ATP-driven transport
Organism: Lactobacillus paracasei ATCC 334
4 reactions and 9 genes.
The model file names no subsystems; reactions are grouped by the subsystem or pathway that their identifiers have in BiGG, VMH, KEGG or MetaCyc, so a group may be only a fragment of its pathway.

- ATP [cytosol] + H2O [cytosol] + L-Arginine [extracellular space] → ADP [cytosol] + L-Arginine [cytosol] + H+ [cytosol] + Phosphate [cytosol]. L-arginine transport via ABC system (EC 3.6.3.21), encoded by YP_806485.1 and YP_806487.1 and YP_807991.1.
- ATP [cytosol] + H2O [cytosol] + L-Lysine [extracellular space] → ADP [cytosol] + H+ [cytosol] + L-Lysine [cytosol] + Phosphate [cytosol]. L-lysine transport via ABC system (EC 3.6.3.21), encoded by YP_807040.1.
- ATP [cytosol] + H2O [cytosol] + Raffinose [extracellular space] → ADP [cytosol] + H+ [cytosol] + Phosphate [cytosol] + Raffinose [cytosol]. Raffinose transport via ABC system (import), no gene assigned.
- ATP [cytosol] + H2O [cytosol] + L-Threonine [extracellular space] → ADP [cytosol] + H+ [cytosol] + Phosphate [cytosol] + L-Threonine [cytosol]. L-threonine transport via ABC system, encoded by YP_805567.1 and YP_805568.1 and YP_805569.1 and YP_805570.1 and YP_805571.1.